E. coli iJR904 (bioasp/meneco-pp): Transport, periplasmatic
Organism: an organism or community that the file does not name
3 reactions.
The model file names no subsystems; reactions are grouped by the subsystem or pathway that their identifiers have in BiGG, VMH, KEGG or MetaCyc, so a group may be only a fragment of its pathway.

1. THMDt2rpp
   H+ [periplasm] + Thymidine C10H14N2O5 [periplasm] <-> Thymidine C10H14N2O5 [cytosol] + H+ [cytosol]

2. URAt2rpp
   H+ [periplasm] + Uracil [periplasm] <-> H+ [cytosol] + Uracil [cytosol]

3. URIt2rpp
   H+ [periplasm] + Uridine [periplasm] <-> H+ [cytosol] + Uridine [cytosol]